1947574.0 (lanl/friendlyNets): superpathway of chorismate metabolism
Organism: Succinatimonas sp. UBA6849
3 reactions and 2 genes.
The model file names no subsystems; reactions are grouped by the subsystem or pathway that their identifiers have in BiGG, VMH, KEGG or MetaCyc, so a group may be only a fragment of its pathway.

1. 1,4-dihydroxy-2-naphthoate octaprenyltransferase (rxn08333_c0), EC 2.5.1.74
   1-4-Dihydroxy-2-naphthoate + Farnesylfarnesylgeraniol → 2-Demethylmenaquinol 8 + CO2 + PPi  (cytosol)
   Genes: MCI6346028.1

2. GTP 7,8-8,9-dihydrolase (rxn00299_c0), EC 3.5.4.16
   H2O + GTP → Formate + H+ + 7,8-Dihydroneopterin 3'-triphosphate  (cytosol)
   Genes: MCI6345198.1

3. 5-demethylubiquinone-8 methyltransferase (rxn40674_c0), EC 2.1.1.64
   S-Adenosyl-L-methionine + 2-Octaprenyl-3-methyl-5-hydroxy-6-methoxy-1,4-benzoquinone → S-Adenosyl-homocysteine + H+ + Ubiquinol-8  (cytosol)